One subsystem of 2702.331 (emmamglass/bacterialvaginosis_interactions), a genome-scale metabolic model of Gardnerella vaginalis: 4 reactions and 2 genes.
The model file names no subsystems; reactions are grouped by the subsystem or pathway that their identifiers have in BiGG, VMH, KEGG or MetaCyc, so a group may be only a fragment of its pathway.
Gene identifiers with a prefix, such as gvg:HMPREF0421_20841, appear to be sequence matches in KEGG and can belong to other species.

1. 2-phenyl-1,3-propanediol monocarbamate:NAD+ oxidoreductase, EC 1.1.1.1
   2-Phenyl-1,3-propanediol monocarbamate + NAD <-> 3-Carbamoyl-2-phenylpropionaldehyde + NADH + H+  (cytosol)
   Genes: gvg:HMPREF0421_20841

2. 4-hydroxy-5-phenyltetrahydro-1,3-oxazin-2-one:NAD+ oxidoreductase, EC 1.1.1.1
   4-Hydroxy-5-phenyltetrahydro-1,3-oxazin-2-one + NAD -> 5-Phenyl-1,3-oxazinane-2,4-dione + NADH + H+  (cytosol)
   Genes: gvg:HMPREF0421_20841

3. alcophosphamide:NAD+ oxidoreductase, EC 1.1.1.1
   Aldophosphamide + NADH + H+ <-> Alcophosphamide + NAD  (cytosol)
   Genes: gvg:HMPREF0421_20841

4. 4-Glutathionyl Cyclophosphamide Hydrolase, EC 2.5.1.18
   GSH + Aldophosphamide <-> 4-Glutathionyl cyclophosphamide + H2O  (cytosol)
   Genes: abs:AZOBR_p1130155

Genes: gvg:HMPREF0421_20841, abs:AZOBR_p1130155

Subsystem: Drug metabolism - cytochrome P450